Lactobacillus plantarum strain ATCC 8014 (Tjmoutinho/Lactobacillus): Porphyrin and chlorophyll metabolism
Organism: Lactiplantibacillus plantarum
17 reactions and 4 genes.
The model file names no subsystems; reactions are grouped by the subsystem or pathway that their identifiers have in BiGG, VMH, KEGG or MetaCyc, so a group may be only a fragment of its pathway.

reaction | equation | compartment | EC | gene rule | PMID
L-Glutamate:tRNA(Glu) ligase (AMP-forming) | ATP + L-Glutamate + tRNA-Glu => PPi + AMP + H+ + L-Glutamyl-tRNA-Glu | cytosol | 6.1.1.17, 6.1.1.24 | 1590_._619_._peg_._578 | -
precorrin-8X methylmutase | 2 H+ + Cobalt-precorrin 8 <=> Cobyrinate | cytosol | 5.4.1.2, 5.4.99.60 | 1590_._619_._peg_._669 | -
Precorrin 8X 11,12-methylmutase | 3 H+ + Precorrin 8 <=> Hydrogenobyrinate | cytosol | 5.4.1.2, 5.4.99.61 | 1590_._619_._peg_._669 | -
protoheme ferro-lyase (protoporphyrin-forming) | Protoporphyrin + Fe2+ <=> Heme + 2 H+ | cytosol | 4.99.1.1 | 1590_._619_._peg_._1162 | -
Nicotinate-nucleotide:dimethylbenzimidazole phospho-D-ribosyltransferase | Nicotinate ribonucleotide + Dimethylbenzimidazole => H+ + Niacin + alpha-Ribazole 5'-phosphate | cytosol | 2.4.2.21 | - | -
alpha-ribazole 5-phosphate phosphatase | H2O + alpha-Ribazole 5'-phosphate => Phosphate + alpha-Ribazole | cytosol | 3.1.3.73 | - | -
Adenosylcobalamin 5'-phosphate synthase | alpha-Ribazole + Adenosylcobinamide-GDP => H+ + GMP + Calomide | cytosol | 2.7.8.26 | - | -
ATP:cobinamide Cobeta-adenosyltransferase | ATP + H+ + Cobinamide => Triphosphate + Adenosyl cobinamide | cytosol | 2.5.1.17 | - | -
Adenosyl cobinamide kinase | ATP + Adenosyl cobinamide <=> ADP + H+ + Adenosyl cobinamide phosphate | cytosol | 2.7.1.156 | 1590_._619_._peg_._3033 | -
rxn04413 | GTP + Adenosyl cobinamide <=> GDP + H+ + Adenosyl cobinamide phosphate | cytosol | 2.7.1.156 | 1590_._619_._peg_._3033 | -
Adenosyl cobinamide phosphate guanyltransferase | GTP + Adenosyl cobinamide phosphate => PPi + H+ + Adenosylcobinamide-GDP | cytosol | 2.7.7.62 | - | -
Protoporphyrinogen-IX:oxygen oxidoreductase | 6 H2O + 2 Protoporphyrin => 3 O2 + 2 ProtoporphyrinogenIX | cytosol | 1.3.3.4 | - | -
Coproporphyrinogen:oxygen oxidoreductase(decarboxylating) | 2 H2O + 2 CO2 + ProtoporphyrinogenIX => O2 + 2 H+ + CoproporphyrinogenIII | cytosol | 1.3.3.3 | - | -
Uroporphyrinogen-III carboxy-lyase | 4 CO2 + CoproporphyrinogenIII => 4 H+ + UroporphyrinogenIII | cytosol | 4.1.1.37 | - | -
S-Adenosyl-L-methionine:uroporphyrin-III C-methyltransferase | 2 S-Adenosyl-L-methionine + UroporphyrinogenIII => 2 S-Adenosyl-homocysteine + H+ + Precorrin 2 | cytosol | 2.1.1.107 | - | -
S-Adenosyl-L-methionine:uroporphyrin-III C-methyltransferase | NAD + Precorrin 2 => NADH + 2 H+ + Sirohydrochlorin | cytosol | 1.3.1.76 | - | -
S-Adenosyl-L-methionine:uroporphyrin-III C-methyltransferase | Sirohydrochlorin + Fe2+ => 2 H+ + Siroheme | cytosol | 4.99.1.4 | - | -